Transport, Outer Membrane Porin in Enterorhabdus caecimuris B7
Subsystem of EMBL GEMs Enterorhabdus caecimuris B7, a genome-scale metabolic model of Enterorhabdus caecimuris B7. It holds 27 reactions.
The model file names no subsystems; reactions are grouped by the subsystem or pathway that their identifiers have in BiGG, VMH, KEGG or MetaCyc, so a group may be only a fragment of its pathway.

1. Adenine transport via diffusion (extracellular to periplasm)
   Adenine [extracellular space] <=> Adenine [periplasm]

2. L-alanine transport via diffusion (extracellular to periplasm)
   L-Alanine [extracellular space] <=> L-Alanine [periplasm]

3. L-arginine transport via diffusion (extracellular to periplasm)
   L-Arginine [extracellular space] <=> L-Arginine [periplasm]

4. L-asparagine transport via diffusion (extracellular to periplasm)
   L-Asparagine [extracellular space] <=> L-Asparagine [periplasm]

5. Cadmium (Cd+2) transport via diffusion (extracellular to periplasm)
   Cadmium [extracellular space] <=> Cadmium [periplasm]

6. Copper (Cu+2) transport via diffusion (extracellular to periplasm)
   Cu2+ [extracellular space] <=> Cu2+ [periplasm]

7. L-cysteine transport via diffusion (extracellular to periplasm)
   L-Cysteine [extracellular space] <=> L-Cysteine [periplasm]

8. Decanoate transport via diffusion (extracellular to periplasm)
   Decanoate (n-C10:0) [extracellular space] <=> Decanoate (n-C10:0) [periplasm]

9. Glycerophoglycerol transport via diffusion (extracellular to periplasm)
   Glycerophosphoglycerol [extracellular space] <=> Glycerophosphoglycerol [periplasm]

10. D-galactose transport via diffusion (extracellular to periplasm)
   D-Galactose [extracellular space] <=> D-Galactose [periplasm]

11. Glucose transport via diffusion (extracellular to periplasm)
   D-Glucose [extracellular space] <=> D-Glucose [periplasm]

12. L-glutamine transport via diffusion (extracellular to periplasm)
   L-Glutamine [extracellular space] <=> L-Glutamine [periplasm]

13. Glycine betaine transport via diffusion (extracellular to periplasm)
   Glycine betaine [extracellular space] <=> Glycine betaine [periplasm]

14. Glycine transport via diffusion (extracellular to periplasm)
   Glycine [extracellular space] <=> Glycine [periplasm]

15. H2O transport via diffusion (extracellular to periplasm)
   H2O [extracellular space] <=> H2O [periplasm]
   Genes: none (spontaneous)

16. H2s transport via diffusion (extracellular to periplasm)
   Hydrogen sulfide [extracellular space] <=> Hydrogen sulfide [periplasm]

17. Manganese (Mn+2) transport via diffusion (extracellular to periplasm)
   Mn2+ [extracellular space] <=> Mn2+ [periplasm]

18. Nitrious oxide transport via diffusion (extracellular to periplasm)
   Nitrous oxide [extracellular space] <=> Nitrous oxide [periplasm]

19. Ammonia transport via diffusion (extracellular to periplasm)
   Ammonium [extracellular space] <=> Ammonium [periplasm]
   Genes: none (spontaneous)

20. Nitrite transport via diffusion (extracellular to periplasm)
   Nitrite [extracellular space] <=> Nitrite [periplasm]

21. Octanoate transport via diffusion (extracellular to periplasm)
   Octanoate (n-C8:0) [extracellular space] <=> Octanoate (n-C8:0) [periplasm]

22. Pantothenate transport via diffusion (extracellular to periplasm)
   (R)-Pantothenate [extracellular space] <=> (R)-Pantothenate [periplasm]

23. Propionate transport via diffusion
   Propionate (n-C3:0) [extracellular space] <=> Propionate (n-C3:0) [periplasm]

24. L-serine transport via diffusion (extracellular to periplasm)
   L-Serine [extracellular space] <=> L-Serine [periplasm]

25. Sulfate transport via diffusion (extracellular to periplasm)
   Sulfate [extracellular space] <=> Sulfate [periplasm]

26. Tetrathionate transport via diffusion extracellular to periplasm
   Tetrathionate [extracellular space] <=> Tetrathionate [periplasm]

27. Zinc (Zn+2) transport via diffusion (extracellular to periplasm)
   Zinc [extracellular space] <=> Zinc [periplasm]